Metabolic pathways - Ureibacillus thermophilus (part 4 of 6)
KEGG pathway uth01100
Organism: Ureibacillus thermophilus (Prokaryotes > Bacteria > Bacilli > Ureibacillus)
Derived from the reference map by orthology, which does not show that the pathway is active here.

## Leucine degradation, leucine => acetoacetate + acetyl-CoA (module M00036, partly present)
Step 3: [Dihydrolipoyllysine-residue (2-methylpropanoyl)transferase] S-(3-methylbutanoyl)dihydrolipoyllysine <=> 3-Methylbutanoyl-CoA + Enzyme N6-(dihydrolipoyl)lysine. 3-Methylbutanoyl-CoA + Enzyme N6-(dihydrolipoyl)lysine <=> CoA + [Dihydrolipoyllysine-residue (2-methylpropanoyl)transferase] S-(3-methylbutanoyl)dihydrolipoyllysine (R04097, EC 2.3.1.168). Catalysed by 2-oxoisovalerate dehydrogenase E2 component (dihydrolipoyl transacylase): DKZ56_09640.
Step 4: Enzyme N6-(dihydrolipoyl)lysine <=> Enzyme N6-(lipoyl)lysine. Reaction R07618 (lpdA), as in step 6 of module M00009.
Step 5: From the product of step 3: 3-Methylbutanoyl-CoA <=> 3-Methylcrotonyl-CoA. 3-Methylbutanoyl-CoA + FAD <=> 3-Methylcrotonyl-CoA + FADH2 (R04095, EC 1.3.8.7). Catalysed by acyl-CoA dehydrogenase: DKZ56_12760, DKZ56_14500.
Step 6: 3-Methylcrotonyl-CoA <=> 3-Methylglutaconyl-CoA. Reaction R04138. No gene is listed for this step.
Step 7: 3-Methylglutaconyl-CoA <=> (S)-3-Hydroxy-3-methylglutaryl-CoA. Reaction R02085. No gene is listed for this step.
Step 8: (S)-3-Hydroxy-3-methylglutaryl-CoA <=> Acetoacetate. (S)-3-Hydroxy-3-methylglutaryl-CoA <=> Acetyl-CoA + Acetoacetate (R01360, EC 4.1.3.4). Catalysed by hydroxymethylglutaryl-CoA lyase: DKZ56_09040.

## Cobalamin biosynthesis, aerobic, uroporphyrinogen III => precorrin 2 => cobyrinate a,c-diamide (module M00925, partly present)
Step 1: Uroporphyrinogen III <=> Precorrin 2. Reaction R03194 (cobA), as in step 6 of module M00846.
Step 2: Precorrin 2 <=> Precorrin 3A. S-Adenosyl-L-methionine + Precorrin 2 <=> S-Adenosyl-L-homocysteine + Precorrin 3A + H+ (R03948, EC 2.1.1.130). Catalysed by precorrin-2/cobalt-factor-2 C20-methyltransferase: cobI.
Step 3: Precorrin 3A <=> Precorrin 3B. Reaction R05217. No gene is listed for this step.
Step 4: Precorrin 3B <=> Precorrin 4. Reaction R05180. No gene is listed for this step.
Step 5: Precorrin 4 <=> Precorrin 5. S-Adenosyl-L-methionine + Precorrin 4 <=> S-Adenosyl-L-homocysteine + Precorrin 5 (R05181, EC 2.1.1.133). Catalysed by precorrin-4/cobalt-precorrin-4 C11-methyltransferase: cobM.
Step 6: Precorrin 5 <=> Precorrin 6X. Reaction R05219. No gene is listed for this step.
Step 7: Precorrin 6X <=> Precorrin 6Y. Precorrin 6Y + NADP+ <=> Precorrin 6X + NADPH + H+ (R05150, EC 1.3.1.54). Catalysed by precorrin-6A/cobalt-precorrin-6A reductase: cobK.
Step 8: Precorrin 6Y <=> Precorrin 8X. 2 S-Adenosyl-L-methionine + Precorrin 6Y <=> 2 S-Adenosyl-L-homocysteine + Precorrin 8X + CO2 (R05149, EC 2.1.1.132). Catalysed by precorrin-6B C5,15-methyltransferase / cobalt-precorrin-6B C5,C15-methyltransferase: cbiE.
Step 9: Precorrin 8X <=> Hydrogenobyrinate (R05177, EC 5.4.99.61). Catalysed by precorrin-8X/cobalt-precorrin-8 methylmutase: DKZ56_09710.
Step 10: Hydrogenobyrinate <=> Hydrogenobyrinate a,c diamide. Hydrogenobyrinate + 2 L-Glutamine + 2 ATP + 2 H2O <=> Hydrogenobyrinate a,c diamide + 2 Orthophosphate + 2 L-Glutamate + 2 ADP (R05224, EC 6.3.5.9). Catalysed by cobyrinic acid a,c-diamide synthase: DKZ56_09740.
Step 11: Hydrogenobyrinate a,c diamide <=> Cob(II)yrinate a,c diamide. Reaction R05227. No gene is listed for this step.

## Methylcitrate cycle (module M00982, partly present)
Step 1: Oxaloacetate + Propanoyl-CoA <=> 2-Methylcitrate. 2-Methylcitrate + CoA <=> Propanoyl-CoA + Oxaloacetate + H2O (R00931, EC 2.3.3.5). Catalysed by 2-methylcitrate synthase: citZ.
Step 2: 2-Methylcitrate <=> 2-Methyl-trans-aconitate. Reaction R11263. No gene is listed for this step.
Step 3: 2-Methyl-trans-aconitate <=> (Z)-But-2-ene-1,2,3-tricarboxylate. Reaction R11264. No gene is listed for this step.
Step 4: (Z)-But-2-ene-1,2,3-tricarboxylate <=> (2S,3R)-3-Hydroxybutane-1,2,3-tricarboxylate. (2S,3R)-3-Hydroxybutane-1,2,3-tricarboxylate <=> (Z)-But-2-ene-1,2,3-tricarboxylate + H2O (R04425, EC 4.2.1.99). Catalysed by aconitate hydratase A / 2-methylisocitrate dehydratase: acnA.
Step 5: (2S,3R)-3-Hydroxybutane-1,2,3-tricarboxylate <=> Succinate. (2S,3R)-3-Hydroxybutane-1,2,3-tricarboxylate <=> Pyruvate + Succinate (R00409, EC 4.1.3.30). Catalysed by isocitrate/methylisocitrate lyase: aceA.
Step 6: Succinate <=> Fumarate. Reaction R02164 (sdhA, sdhB, DKZ56_11640), as in step 8 of module M00009.
Step 7: Fumarate <=> (S)-Malate. Reaction R01082 (DKZ56_14860, fumC), as in step 9 of module M00009.
Step 8: (S)-Malate <=> Oxaloacetate. Reaction R00342 (mdh), as in step 10 of module M00009. Alternatively: Reaction R00361 (DKZ56_02700), as in step 10 of module M00009.

## De novo pyrimidine biosynthesis, glutamine (+ PRPP) => UMP (module M00051, partly present)
Step 1: L-Glutamine <=> Carbamoyl phosphate. 2 ATP + L-Glutamine + HCO3- + H2O <=> 2 ADP + Orthophosphate + L-Glutamate + Carbamoyl phosphate (R00575, EC 6.3.5.5). Catalysed by carbamoyl-phosphate synthase large subunit: carB (DKZ56_06720); carbamoyl-phosphate synthase small subunit: carA (DKZ56_06715).
Step 2: Carbamoyl phosphate <=> N-Carbamoyl-L-aspartate. Carbamoyl phosphate + L-Aspartate <=> Orthophosphate + N-Carbamoyl-L-aspartate (R01397, EC 2.1.3.2). Catalysed by aspartate carbamoyltransferase catalytic subunit: DKZ56_06705.
Step 3: N-Carbamoyl-L-aspartate <=> (S)-Dihydroorotate. (S)-Dihydroorotate + H2O <=> N-Carbamoyl-L-aspartate (R01993, EC 3.5.2.3). Catalysed by dihydroorotase: DKZ56_06710.
Step 4: (S)-Dihydroorotate <=> Orotate. (S)-Dihydroorotate + NAD+ <=> Orotate + H+ + NADH (R01869, EC 1.3.1.14). Catalysed by dihydroorotate dehydrogenase electron transfer subunit: DKZ56_06725; dihydroorotate dehydrogenase (NAD+) catalytic subunit: DKZ56_06730.
Step 5: Orotate + 5-Phospho-alpha-D-ribose 1-diphosphate <=> Orotidine 5'-phosphate. Orotidine 5'-phosphate + Diphosphate <=> Orotate + 5-Phospho-alpha-D-ribose 1-diphosphate (R01870, EC 2.4.2.10). Catalysed by orotate phosphoribosyltransferase: DKZ56_06740.
Step 6: Orotidine 5'-phosphate <=> UMP. Orotidine 5'-phosphate <=> UMP + CO2 (R00965, EC 4.1.1.23). Catalysed by orotidine-5'-phosphate decarboxylase: DKZ56_06735.

## Purine degradation, xanthine => urea (module M00546, partly present)
Step 1: Xanthine <=> Urate. Xanthine + NAD+ + H2O <=> Urate + NADH + H+ (R02103, EC 1.17.1.4). Catalysed by xanthine dehydrogenase molybdenum-binding subunit: pucD (DKZ56_09385); xanthine dehydrogenase FAD-binding subunit: DKZ56_09380; xanthine dehydrogenase iron-sulfur-binding subunit: DKZ56_09390.
Step 2: Urate <=> 5-Hydroxyisourate. Urate + NADH + H+ + Oxygen <=> 5-Hydroxyisourate + NAD+ + H2O (R09514, EC 1.14.13.113). Catalysed by FAD-dependent urate hydroxylase: DKZ56_09440.
Step 3: 5-Hydroxyisourate <=> 5-Hydroxy-2-oxo-4-ureido-2,5-dihydro-1H-imidazole-5-carboxylate. 5-Hydroxyisourate + H2O <=> 5-Hydroxy-2-oxo-4-ureido-2,5-dihydro-1H-imidazole-5-carboxylate (R06601, EC 3.5.2.17). Catalysed by 5-hydroxyisourate hydrolase: uraH (DKZ56_09445).
Step 4: 5-Hydroxy-2-oxo-4-ureido-2,5-dihydro-1H-imidazole-5-carboxylate <=> (S)-Allantoin. 5-Hydroxy-2-oxo-4-ureido-2,5-dihydro-1H-imidazole-5-carboxylate <=> (S)-Allantoin + CO2 (R06604, EC 4.1.1.97). Catalysed by 2-oxo-4-hydroxy-4-carboxy-5-ureidoimidazoline decarboxylase: uraD (DKZ56_09450).
Step 5: (S)-Allantoin <=> Allantoate. (S)-Allantoin + H2O <=> Allantoate (R02425, EC 3.5.2.5). Catalysed by allantoinase: allB (DKZ56_09470).
Step 6: Allantoate <=> Urea. Reaction R02422. No gene is listed for this step.

## NAD biosynthesis, aspartate => quinolinate => NAD (module M00115, partly present)
Step 1: L-Aspartate <=> Iminoaspartate. Reaction R00481 or R07410 or R07407. No gene is listed for this step.
Step 2: Iminoaspartate <=> Quinolinate. Quinolinate + 2 H2O + Orthophosphate <=> Iminoaspartate + Glycerone phosphate (R04292, EC 2.5.1.72). Catalysed by quinolinate synthase: nadA (DKZ56_11785).
Step 3: Quinolinate <=> Nicotinate D-ribonucleotide. Nicotinate D-ribonucleotide + Diphosphate + CO2 <=> Quinolinate + 5-Phospho-alpha-D-ribose 1-diphosphate (R03348, EC 2.4.2.19). Catalysed by nicotinate-nucleotide pyrophosphorylase (carboxylating): nadC (DKZ56_11780).
Step 4: Nicotinate D-ribonucleotide <=> Deamino-NAD+. ATP + Nicotinate D-ribonucleotide <=> Diphosphate + Deamino-NAD+ (R03005, EC 2.7.7.18). Catalysed by nicotinate-nucleotide adenylyltransferase: DKZ56_10745.
Step 5: Deamino-NAD+ <=> NAD+. ATP + Deamino-NAD+ + Ammonia <=> AMP + Diphosphate + NAD+ (R00189, EC 6.3.1.5). Catalysed by NAD+ synthase: nadE (DKZ56_00615).

## Pyrimidine deoxyribonucleotide biosynthesis, UDP => dTTP (module M00938, partly present)
Step 1: UDP <=> dUDP. Reaction R02018 (DKZ56_03655, DKZ56_09350, DKZ56_03665), as in step 7 of module M00053.
Step 2: dUDP <=> dUTP. Reaction R02331 (DKZ56_08245), as in step 8 of module M00053.
Step 3: dUTP <=> dUMP. Reaction R02100. No gene is listed for this step.
Step 4: dUMP <=> dTMP. dUMP + 5,10-Methylenetetrahydrofolate <=> Dihydrofolate + dTMP (R02101, EC 2.1.1.45). Catalysed by thymidylate synthase: DKZ56_08985.
Step 5: dTMP <=> dTDP. Reaction R02094. No gene is listed for this step.
Step 6: dTDP <=> dTTP. ATP + dTDP <=> ADP + dTTP (R02093, EC 2.7.4.6). Catalysed by nucleoside-diphosphate kinase: DKZ56_08245.

## Adenine ribonucleotide degradation, AMP => Urate (module M00958, partly present)
Step 1: AMP <=> IMP. Reaction R00181. No gene is listed for this step.
Step 2: IMP <=> Inosine. Reaction R01126. No gene is listed for this step.
Step 3: From the substrate of step 1: AMP <=> Adenosine. Reaction R00183. No gene is listed for this step.
Step 4: Adenosine <=> Inosine. Adenosine + H2O <=> Inosine + Ammonia (R01560, EC 3.5.4.4). Catalysed by purine-nucleoside/S-methyl-5'-thioadenosine phosphorylase / adenosine deaminase: pgeF (DKZ56_02750).
Step 5: Inosine <=> Hypoxanthine. Inosine + Orthophosphate <=> Hypoxanthine + alpha-D-Ribose 1-phosphate (R01863, EC 2.4.2.1). Catalysed by purine-nucleoside phosphorylase: deoD (DKZ56_09105); purine-nucleoside/S-methyl-5'-thioadenosine phosphorylase / adenosine deaminase: pgeF.
Step 6: Hypoxanthine <=> Xanthine. Hypoxanthine + NAD+ + H2O <=> Xanthine + NADH + H+ (R01768, EC 1.17.1.4). Catalysed by xanthine dehydrogenase molybdenum-binding subunit: pucD; xanthine dehydrogenase FAD-binding subunit: DKZ56_09380; xanthine dehydrogenase iron-sulfur-binding subunit: DKZ56_09390.
Step 7: Xanthine <=> Urate. Reaction R02103 (pucD, DKZ56_09380, DKZ56_09390), as in step 1 of module M00546.

## Phenylalanine biosynthesis, chorismate => phenylpyruvate => phenylalanine (module M00024, partly present)
Step 1: Chorismate <=> Prephenate (R01715, EC 5.4.99.5). Catalysed by chorismate mutase: aroH (DKZ56_08265); chorismate mutase: DKZ56_11190; 3-deoxy-7-phosphoheptulonate synthase / chorismate mutase: aroF.
Step 2: Prephenate <=> Phenylpyruvate. Prephenate <=> Phenylpyruvate + H2O + CO2 (R01373, EC 4.2.1.51). Catalysed by prephenate dehydratase: pheA (DKZ56_11185).
Step 3: Phenylpyruvate <=> L-Phenylalanine. L-Phenylalanine + 2-Oxoglutarate <=> Phenylpyruvate + L-Glutamate (R00694, EC 2.6.1.1, 2.6.1.9). Catalysed by aspartate aminotransferase: DKZ56_08390; histidinol-phosphate aminotransferase: DKZ56_08270.

## Tyrosine biosynthesis, chorismate => HPP => tyrosine (module M00025, partly present)
Step 1: Chorismate <=> Prephenate. Reaction R01715 (aroH, DKZ56_11190, aroF), as in step 1 of module M00024.
Step 2: Prephenate <=> 3-(4-Hydroxyphenyl)pyruvate. Prephenate + NAD+ <=> 3-(4-Hydroxyphenyl)pyruvate + CO2 + NADH + H+ (R01728, EC 1.3.1.12). Catalysed by prephenate dehydrogenase: DKZ56_08275.
Step 3: 3-(4-Hydroxyphenyl)pyruvate <=> L-Tyrosine. L-Tyrosine + 2-Oxoglutarate <=> 3-(4-Hydroxyphenyl)pyruvate + L-Glutamate (R00734, EC 2.6.1.1, 2.6.1.9). Catalysed by aspartate aminotransferase: DKZ56_08390; histidinol-phosphate aminotransferase: DKZ56_08270.

## C10-C20 isoprenoid biosynthesis, bacteria (module M00364, partly present)
Step 1: Dimethylallyl diphosphate + Isopentenyl diphosphate <=> Geranyl diphosphate. Dimethylallyl diphosphate + Isopentenyl diphosphate <=> Diphosphate + Geranyl diphosphate (R01658, EC 2.5.1.1). Catalysed by geranylgeranyl diphosphate synthase, type II: DKZ56_09575.
Step 2: Geranyl diphosphate + Isopentenyl diphosphate <=> trans,trans-Farnesyl diphosphate. Geranyl diphosphate + Isopentenyl diphosphate <=> Diphosphate + trans,trans-Farnesyl diphosphate (R02003, EC 2.5.1.10). Catalysed by geranylgeranyl diphosphate synthase, type II: DKZ56_09575.
Step 3: trans,trans-Farnesyl diphosphate + Isopentenyl diphosphate <=> Geranylgeranyl diphosphate. trans,trans-Farnesyl diphosphate + Isopentenyl diphosphate <=> Diphosphate + Geranylgeranyl diphosphate (R02061, EC 2.5.1.29). Catalysed by geranylgeranyl diphosphate synthase, type II: DKZ56_09575.

## Coenzyme A biosynthesis, pantothenate => CoA (module M00120, partly present)
Step 1: Pantothenate <=> D-4'-Phosphopantothenate. ATP + Pantothenate <=> ADP + D-4'-Phosphopantothenate (R03018, EC 2.7.1.33). Catalysed by type III pantothenate kinase: DKZ56_01905; type II pantothenate kinase: coaW (DKZ56_08515).
Step 2: D-4'-Phosphopantothenate <=> (R)-4'-Phosphopantothenoyl-L-cysteine. Reaction R04230 or R04231. No gene is listed for this step.
Step 3: (R)-4'-Phosphopantothenoyl-L-cysteine <=> Pantetheine 4'-phosphate. Reaction R03269. No gene is listed for this step.
Step 4: Pantetheine 4'-phosphate <=> Dephospho-CoA. ATP + Pantetheine 4'-phosphate <=> Diphosphate + Dephospho-CoA (R03035, EC 2.7.7.3). Catalysed by pantetheine-phosphate adenylyltransferase: DKZ56_06505.
Step 5: Dephospho-CoA <=> CoA. ATP + Dephospho-CoA <=> ADP + CoA (R00130, EC 2.7.1.24). Catalysed by dephospho-CoA kinase: DKZ56_11870.

## Biotin biosynthesis, pimeloyl-ACP/CoA => biotin (module M00123, partly present)
Step 1: Pimeloyl-[acyl-carrier protein] <=> 8-Amino-7-oxononanoate. Reaction R10124. No gene is listed for this step.
Step 2: New starting compound: Pimeloyl-CoA <=> 8-Amino-7-oxononanoate. Reaction R03210. No gene is listed for this step.
Step 3: 8-Amino-7-oxononanoate <=> 7,8-Diaminononanoate. S-Adenosyl-L-methionine + 8-Amino-7-oxononanoate <=> S-Adenosyl-4-methylthio-2-oxobutanoate + 7,8-Diaminononanoate (R03231, EC 2.6.1.62). Catalysed by adenosylmethionine---8-amino-7-oxononanoate aminotransferase: bioA (DKZ56_12910).
Step 4: 7,8-Diaminononanoate <=> Dethiobiotin. ATP + 7,8-Diaminononanoate + CO2 <=> ADP + Orthophosphate + Dethiobiotin (R03182, EC 6.3.3.3). Catalysed by dethiobiotin synthetase: bioD (DKZ56_12905).
Step 5: Dethiobiotin <=> Biotin. Dethiobiotin + Sulfur donor + 2 S-Adenosyl-L-methionine + 2 e- + 2 H+ <=> Biotin + 2 L-Methionine + 2 5'-Deoxyadenosine (R01078, EC 2.8.1.6). Catalysed by biotin synthase: bioB (DKZ56_12920).

## Propanoyl-CoA metabolism, propanoyl-CoA => succinyl-CoA (module M00741, partly present)
Step 1: Propanoyl-CoA <=> (S)-Methylmalonyl-CoA. ATP + Propanoyl-CoA + HCO3- <=> ADP + Orthophosphate + (S)-Methylmalonyl-CoA (R01859, EC 6.4.1.3). Catalysed by propionyl-CoA carboxylase beta subunit: DKZ56_09670.
Step 2: (S)-Methylmalonyl-CoA <=> (R)-Methylmalonyl-CoA. (R)-Methylmalonyl-CoA <=> (S)-Methylmalonyl-CoA (R02765, EC 5.1.99.1). Catalysed by methylmalonyl-CoA/ethylmalonyl-CoA epimerase: mce (DKZ56_09665).
Step 3: (R)-Methylmalonyl-CoA <=> Succinyl-CoA (R00833, EC 5.4.99.2). Catalysed by methylmalonyl-CoA mutase: DKZ56_09645, DKZ56_09650.

## Isoleucine biosynthesis, pyruvate => 2-oxobutanoate (module M00535, partly present)
Step 1: Pyruvate <=> (R)-2-Methylmalate. Reaction R07399. No gene is listed for this step.
Step 2: (R)-2-Methylmalate <=> 2-Methylmaleate. (R)-2-Methylmalate <=> 2-Methylmaleate + H2O (R03896, EC 4.2.1.35). Catalysed by 3-isopropylmalate/(R)-2-methylmalate dehydratase large subunit: leuC; 3-isopropylmalate/(R)-2-methylmalate dehydratase small subunit: leuD.
Step 3: 2-Methylmaleate <=> D-erythro-3-Methylmalate. 2-Methylmaleate + H2O <=> D-erythro-3-Methylmalate (R03898, EC 4.2.1.35). Catalysed by 3-isopropylmalate/(R)-2-methylmalate dehydratase large subunit: leuC; 3-isopropylmalate/(R)-2-methylmalate dehydratase small subunit: leuD.
Step 4: D-erythro-3-Methylmalate <=> 2-Oxobutanoate. 2-Oxobutanoate + CO2 + NADH + H+ <=> D-erythro-3-Methylmalate + NAD+ (R00994, EC 1.1.1.85). Catalysed by 3-isopropylmalate dehydrogenase: leuB.

## Cysteine biosynthesis, methionine => cysteine (module M00609, partly present)
Step 1: L-Methionine <=> S-Adenosyl-L-methionine. Orthophosphate + Diphosphate + S-Adenosyl-L-methionine <=> ATP + L-Methionine + H2O (R00177, EC 2.5.1.6). Catalysed by S-adenosylmethionine synthetase: DKZ56_12340.
Step 2: S-Adenosyl-L-methionine <=> S-Adenosyl-L-homocysteine. Reaction R10404. No gene is listed for this step.
Step 3: S-Adenosyl-L-homocysteine <=> S-Ribosyl-L-homocysteine. S-Adenosyl-L-homocysteine + H2O <=> S-Ribosyl-L-homocysteine + Adenine (R00194, EC 3.2.2.9). Catalysed by adenosylhomocysteine nucleosidase: mtnN (DKZ56_10775).
Step 4: S-Ribosyl-L-homocysteine <=> L-Homocysteine. S-Ribosyl-L-homocysteine <=> (S)-4,5-Dihydroxypentane-2,3-dione + L-Homocysteine (R01291, EC 4.4.1.21). Catalysed by S-ribosylhomocysteine lyase: DKZ56_13750.
Step 5: L-Homocysteine <=> L-Cystathionine. Reaction R10305. No gene is listed for this step.
Step 6: L-Cystathionine <=> L-Cysteine. Reaction R01001. No gene is listed for this step.

## Guanine ribonucleotide degradation, GMP => Urate (module M00959, partly present)
Step 1: GMP <=> Guanosine. Reaction R01227. No gene is listed for this step.
Step 2: Guanosine <=> Guanine. Guanosine + Orthophosphate <=> Guanine + alpha-D-Ribose 1-phosphate (R02147, EC 2.4.2.1). Catalysed by purine-nucleoside phosphorylase: deoD; purine-nucleoside/S-methyl-5'-thioadenosine phosphorylase / adenosine deaminase: pgeF.
Step 3: Guanine <=> Xanthine. Guanine + H2O <=> Xanthine + Ammonia (R01676, EC 3.5.4.3). Catalysed by guanine deaminase: DKZ56_09415.
Step 4: Xanthine <=> Urate. Reaction R02103 (pucD, DKZ56_09380, DKZ56_09390), as in step 1 of module M00546.

## Polyamine biosynthesis, arginine => agmatine => putrescine => spermidine (module M00133, partly present)
Step 1: L-Arginine <=> Agmatine. L-Arginine <=> Agmatine + CO2 (R00566, EC 4.1.1.19). Catalysed by arginine decarboxylase: DKZ56_06280.
Step 2: Agmatine <=> Putrescine. Agmatine + H2O <=> Putrescine + Urea (R01157, EC 3.5.3.11). Catalysed by agmatinase: speB (DKZ56_04670).
Step 3: New starting compound: S-Adenosyl-L-methionine <=> S-Adenosylmethioninamine. Reaction R00178. No gene is listed for this step.
Step 4: S-Adenosylmethioninamine + Putrescine <=> Spermidine. Reaction R01920. No gene is listed for this step.

## Phosphatidylethanolamine (PE) biosynthesis, PA => PS => PE (module M00093, partly present)
Step 1: Phosphatidate <=> CDP-diacylglycerol. CTP + Phosphatidate <=> Diphosphate + CDP-diacylglycerol (R01799, EC 2.7.7.41). Catalysed by phosphatidate cytidylyltransferase: DKZ56_07220.
Step 2: CDP-diacylglycerol <=> Phosphatidylserine. CDP-diacylglycerol + L-Serine <=> CMP + Phosphatidylserine (R01800, EC 2.7.8.8). Catalysed by CDP-diacylglycerol---serine O-phosphatidyltransferase: pssA (DKZ56_14685).
Step 3: Phosphatidylserine <=> Phosphatidylethanolamine. Reaction R02055. No gene is listed for this step.

## Further reactions
- (25R)-3alpha,7alpha,12alpha-Trihydroxy-5beta-cholestan-26-oyl-CoA <=> (25S)-3alpha,7alpha,12alpha-Trihydroxy-5beta-cholestan-26-oyl-CoA (R08734, EC 5.1.99.4). Catalysed by alpha-methylacyl-CoA racemase: DKZ56_01650.
- (25R)-3alpha,7alpha-Dihydroxy-5beta-cholestanoyl-CoA <=> (25S)-3alpha,7alpha-Dihydroxy-5beta-cholestanoyl-CoA (R08739, EC 5.1.99.4). Catalysed by alpha-methylacyl-CoA racemase: DKZ56_01650.
- Propenoyl-CoA <=> Propanoyl-CoA. Propanoyl-CoA + NADP+ <=> Propenoyl-CoA + NADPH + H+ (R00919, EC 1.3.1.-). Catalysed by acrylyl-CoA reductase (NADPH): DKZ56_11440.
- trans,trans-Farnesyl diphosphate <=> Presqualene diphosphate. 2 trans,trans-Farnesyl diphosphate <=> Diphosphate + Presqualene diphosphate (R00702, EC 2.5.1.21). Catalysed by farnesyl-diphosphate farnesyltransferase: DKZ56_08505.
- Presqualene diphosphate <=> Squalene. Presqualene diphosphate + NADPH + H+ <=> Diphosphate + Squalene + NADP+ (R02872, EC 2.5.1.21). Catalysed by farnesyl-diphosphate farnesyltransferase: DKZ56_08505.
- Catechol <=> 2-Hydroxymuconate semialdehyde. Catechol + Oxygen <=> 2-Hydroxymuconate semialdehyde (R00816, EC 1.13.11.2). Catalysed by catechol 2,3-dioxygenase: DKZ56_14000.
- 2-Hydroxymuconate <=> gamma-Oxalocrotonate (R03966, EC 5.3.2.6). Catalysed by 4-oxalocrotonate tautomerase: DKZ56_04655.
- 4-Methylcatechol <=> 2-Hydroxy-5-methyl-cis,cis-muconic semialdehyde. 4-Methylcatechol + Oxygen <=> 2-Hydroxy-5-methyl-cis,cis-muconic semialdehyde (R05295, EC 1.13.11.2). Catalysed by catechol 2,3-dioxygenase: DKZ56_14000.
- 2-Hydroxy-5-methyl-cis,cis-muconate <=> 2-Oxo-5-methyl-cis-muconate (R05389, EC 5.3.2.6). Catalysed by 4-oxalocrotonate tautomerase: DKZ56_04655.
- 3-Oxo-OPC8-CoA <=> OPC6-CoA. OPC6-CoA + Acetyl-CoA <=> CoA + 3-Oxo-OPC8-CoA (R07891, EC 2.3.1.16). Catalysed by acetyl-CoA acyltransferase: DKZ56_12840.
- 3-Oxo-OPC6-CoA <=> OPC4-CoA. OPC4-CoA + Acetyl-CoA <=> CoA + 3-Oxo-OPC6-CoA (R07895, EC 2.3.1.16). Catalysed by acetyl-CoA acyltransferase: DKZ56_12840.
- 3-Oxo-OPC4-CoA <=> (+)-7-Isojasmonic acid CoA. (+)-7-Isojasmonic acid CoA + Acetyl-CoA <=> CoA + 3-Oxo-OPC4-CoA (R07899, EC 2.3.1.16). Catalysed by acetyl-CoA acyltransferase: DKZ56_12840.
- Pyruvate <=> Oxaloacetate. ATP + Pyruvate + HCO3- <=> ADP + Orthophosphate + Oxaloacetate (R00344, EC 6.4.1.1). Catalysed by pyruvate carboxylase: pyc (DKZ56_02635), pyc (DKZ56_06415).
- Acetoacetyl-CoA <=> (R)-3-Hydroxybutanoyl-CoA. (R)-3-Hydroxybutanoyl-CoA + NADP+ <=> Acetoacetyl-CoA + NADPH + H+ (R01977, EC 1.1.1.36). Catalysed by acetoacetyl-CoA reductase: fabG (DKZ56_07690).
- (2S)-Ethylmalonyl-CoA <=> (2R)-Ethylmalonyl-CoA (R09979, EC 5.1.99.1). Catalysed by methylmalonyl-CoA/ethylmalonyl-CoA epimerase: mce.
- 2-Oxoglutarate <=> L-Glutamate. L-Glutamate + NADP+ + H2O <=> 2-Oxoglutarate + Ammonia + NADPH + H+ (R00248, EC 1.4.1.13, 1.4.1.4). Catalysed by glutamate dehydrogenase (NADP+): DKZ56_08495; glutamate synthase (NADPH) large chain: gltB (DKZ56_10980); glutamate synthase (NADPH) small chain: DKZ56_10975.
- D-Erythrose 4-phosphate + Glycerone phosphate <=> Sedoheptulose 1,7-bisphosphate. Sedoheptulose 1,7-bisphosphate <=> Glycerone phosphate + D-Erythrose 4-phosphate (R01829, EC 4.1.2.13). Catalysed by fructose-bisphosphate aldolase, class II: DKZ56_04785.
- 5'-Methylthioadenosine <=> 5-Methylthio-D-ribose. 5'-Methylthioadenosine + H2O <=> Adenine + 5-Methylthio-D-ribose (R01401, EC 3.2.2.9). Catalysed by adenosylhomocysteine nucleosidase: mtnN.
- 5'-Methylthioadenosine <=> S-Methyl-5-thio-D-ribose 1-phosphate. 5'-Methylthioadenosine + Orthophosphate <=> Adenine + S-Methyl-5-thio-D-ribose 1-phosphate (R01402, EC 2.4.2.28). Catalysed by purine-nucleoside/S-methyl-5'-thioadenosine phosphorylase / adenosine deaminase: pgeF.
- Hydroxypyruvate <=> D-Glycerate. D-Glycerate + NAD+ <=> Hydroxypyruvate + NADH + H+ (R01388, EC 1.1.1.26). Catalysed by glyoxylate reductase: DKZ56_08960.
- D-Glycerate <=> 2-Phospho-D-glycerate. D-Glycerate + ATP <=> 2-Phospho-D-glycerate + ADP (R08572, EC 2.7.1.165). Catalysed by glycerate 2-kinase: DKZ56_08965.
- Uridine <=> alpha-D-Ribose 1-phosphate. Uridine + Orthophosphate <=> Uracil + alpha-D-Ribose 1-phosphate (R01876, EC 2.4.2.2). Catalysed by pyrimidine-nucleoside phosphorylase: DKZ56_07990.
- 2-Methoxy-6-all-trans-polyprenyl-1,4-benzoquinol <=> 5-Methoxy-2-methyl-3-(all-trans-polyprenyl)benzene-1,4-diol. S-Adenosyl-L-methionine + 2-Methoxy-6-all-trans-polyprenyl-1,4-benzoquinol <=> S-Adenosyl-L-homocysteine + 5-Methoxy-2-methyl-3-(all-trans-polyprenyl)benzene-1,4-diol (R09737, EC 2.1.1.201). Catalysed by demethylmenaquinone methyltransferase / 2-methoxy-6-polyprenyl-1,4-benzoquinol methylase: DKZ56_08235.
- (3S)-3-Hydroxyadipyl-CoA <=> 3-Oxoadipyl-CoA. (3S)-3-Hydroxyadipyl-CoA + NAD+ <=> 3-Oxoadipyl-CoA + NADH + H+ (R06941, EC 1.1.1.157). Catalysed by 3-hydroxybutyryl-CoA dehydrogenase: DKZ56_04740, DKZ56_14515.
- 3-Oxoadipyl-CoA <=> Succinyl-CoA. Succinyl-CoA + Acetyl-CoA <=> CoA + 3-Oxoadipyl-CoA (R00829, EC 2.3.1.16). Catalysed by acetyl-CoA acyltransferase: DKZ56_12840.
- Oxaloacetate <=> L-Aspartate. L-Aspartate + 2-Oxoglutarate <=> Oxaloacetate + L-Glutamate (R00355, EC 2.6.1.1). Catalysed by aspartate aminotransferase: DKZ56_08390.
- Anthraniloyl-CoA <=> 2-Methylquinolin-4-ol. Anthraniloyl-CoA + 2 Malonyl-CoA <=> 2-Methylquinolin-4-ol + 3 CO2 + 3 CoA (R12049, EC 2.3.1.-). Catalysed by acyl carrier protein: DKZ56_06865.
- Indoleglycerol phosphate <=> Indole. Indoleglycerol phosphate <=> Indole + D-Glyceraldehyde 3-phosphate (R02340, EC 4.2.1.20). Catalysed by tryptophan synthase alpha chain: DKZ56_04385; tryptophan synthase beta chain: trpB.
- L-2-Amino-6-oxoheptanedioate <=> meso-2,6-Diaminoheptanedioate. meso-2,6-Diaminoheptanedioate + NADP+ + H2O <=> L-2-Amino-6-oxoheptanedioate + Ammonia + NADPH + H+ (R02755, EC 1.4.1.16). Catalysed by diaminopimelate dehydrogenase: DKZ56_10220.
- Acetate <=> Acetyl-CoA. ATP + Acetate + CoA <=> AMP + Diphosphate + Acetyl-CoA (R00235, EC 6.2.1.1). Catalysed by acetyl-CoA synthetase: DKZ56_12030, acsA (DKZ56_12155).
- 5,10-Methylenetetrahydrofolate <=> 5-Methyltetrahydrofolate. 5-Methyltetrahydrofolate + NAD+ <=> 5,10-Methylenetetrahydrofolate + NADH + H+ (R07168, EC 1.5.1.54). Catalysed by methionine synthase / methylenetetrahydrofolate reductase (NADH): DKZ56_00655.
- 2-Oxo-3-hydroxy-4-phosphobutanoate <=> O-Phospho-4-hydroxy-L-threonine. O-Phospho-4-hydroxy-L-threonine + 2-Oxoglutarate <=> 2-Oxo-3-hydroxy-4-phosphobutanoate + L-Glutamate (R05085, EC 2.6.1.52). Catalysed by phosphoserine aminotransferase: serC.
- Thiamin monophosphate <=> Thiamine. Thiamin monophosphate + H2O <=> Thiamine + Orthophosphate (R02135, EC 3.1.3.100). Catalysed by ribosome biogenesis GTPase / thiamine phosphate phosphatase: rsgA (DKZ56_06805).
- Thiamine <=> Thiamin diphosphate. ATP + Thiamine <=> AMP + Thiamin diphosphate (R00619, EC 2.7.6.2). Catalysed by thiamine pyrophosphokinase: DKZ56_06815.
- L-Threonine <=> 2-Oxobutanoate. L-Threonine <=> 2-Oxobutanoate + Ammonia (R00996, EC 4.3.1.19). Catalysed by threonine dehydratase: ilvA (DKZ56_04435).
- 7,8-Dihydroneopterin 3'-triphosphate <=> 6-Pyruvoyltetrahydropterin. 7,8-Dihydroneopterin 3'-triphosphate <=> 6-Pyruvoyltetrahydropterin + Triphosphate (R04286, EC 4.2.3.12). Catalysed by 6-pyruvoyltetrahydropterin/6-carboxytetrahydropterin synthase: queD.
- Ammonia <=> L-Glutamine. ATP + L-Glutamate + Ammonia <=> ADP + Orthophosphate + L-Glutamine (R00253, EC 6.3.1.2). Catalysed by glutamine synthetase: glnA (DKZ56_07525), glnA (DKZ56_10960).
- (2R)-O-Phospho-3-sulfolactate <=> (2R)-3-Sulfolactate. (2R)-O-Phospho-3-sulfolactate + H2O <=> (2R)-3-Sulfolactate + Orthophosphate (R05789, EC 3.1.3.71). Catalysed by 2-phosphosulfolactate phosphatase: DKZ56_12740.
- (2R)-3-Sulfolactate <=> 3-Sulfopyruvate. (2R)-3-Sulfolactate + NAD+ <=> 3-Sulfopyruvate + NADH + H+ (R07136, EC 1.1.1.37). Catalysed by malate dehydrogenase: mdh.
- L-Arginine <=> L-Ornithine + Urea. L-Arginine + H2O <=> L-Ornithine + Urea (R00551, EC 3.5.3.1). Catalysed by arginase: rocF (DKZ56_03585).
- D-glycero-beta-D-manno-Heptose 1,7-bisphosphate <=> D-glycero-beta-D-manno-Heptose 1-phosphate. D-glycero-beta-D-manno-Heptose 1,7-bisphosphate + H2O <=> D-glycero-beta-D-manno-Heptose 1-phosphate + Orthophosphate (R05647, EC 3.1.3.82). Catalysed by D-glycero-D-manno-heptose 1,7-bisphosphate phosphatase: DKZ56_04125, DKZ56_05260.
- Propanoyl-CoA <=> Propenoyl-CoA. Electron-transferring flavoprotein + Propanoyl-CoA <=> Reduced electron-transferring flavoprotein + Propenoyl-CoA (R04432, EC 1.3.8.1). Catalysed by butyryl-CoA dehydrogenase: DKZ56_04750.
- 3-Oxopropanoate <=> Acetyl-CoA. 3-Oxopropanoate + CoA + NAD+ <=> Acetyl-CoA + CO2 + NADH + H+ (R00705, EC 1.2.1.18, 1.2.1.27). Catalysed by malonate-semialdehyde dehydrogenase (acetylating) / methylmalonate-semialdehyde dehydrogenase: DKZ56_03855.
- 3-Oxopropanoate <=> Acetyl-CoA. 3-Oxopropanoate + CoA + NADP+ <=> Acetyl-CoA + CO2 + NADPH + H+ (R00706, EC 1.2.1.18). Catalysed by malonate-semialdehyde dehydrogenase (acetylating) / methylmalonate-semialdehyde dehydrogenase: DKZ56_03855.
- O-Phospho-L-homoserine <=> L-Threonine. O-Phospho-L-homoserine + H2O <=> L-Threonine + Orthophosphate (R01466, EC 4.2.3.1). Catalysed by threonine synthase: DKZ56_01080, DKZ56_04030.
- Acetoacetate <=> (R)-3-Hydroxybutanoate. (R)-3-Hydroxybutanoate + NAD+ <=> Acetoacetate + NADH + H+ (R01361, EC 1.1.1.30). Catalysed by 3-hydroxybutyrate dehydrogenase: DKZ56_09200.
- L-Serine <=> Pyruvate. L-Serine <=> Pyruvate + Ammonia (R00220, EC 4.3.1.19). Catalysed by threonine dehydratase: ilvA.
- 8-Amino-7-(carboxyamino)nonanoate <=> Dethiobiotin. 8-Amino-7-(carboxyamino)nonanoate + ATP <=> Dethiobiotin + ADP + Orthophosphate (R12934, EC 6.3.3.3). Catalysed by dethiobiotin synthetase: bioD.
- Decaprenol phosphate + UDP-N-acetyl-D-glucosamine <=> GlcNAc-pyrophosphoryldecaprenol. UDP-N-acetyl-D-glucosamine + Decaprenol phosphate <=> UMP + GlcNAc-pyrophosphoryldecaprenol (R12075, EC 2.7.8.35). Catalysed by UDP-GlcNAc:undecaprenyl-phosphate/decaprenyl-phosphate GlcNAc-1-phosphate transferase: DKZ56_05335.
- 1D-myo-Inositol 3-phosphate <=> myo-Inositol. 1D-myo-Inositol 3-phosphate + H2O <=> myo-Inositol + Orthophosphate (R01187, EC 3.1.3.25). Catalysed by myo-inositol-1(or 4)-monophosphatase: DKZ56_06310.
- L-Glutamate <=> L-Glutamyl 5-phosphate. ATP + L-Glutamate <=> ADP + L-Glutamyl 5-phosphate (R00239, EC 2.7.2.11). Catalysed by glutamate 5-kinase: DKZ56_09895.
- 1-Acyl-sn-glycerol 3-phosphate <=> Phosphatidate. Phosphatidate + CoA <=> 1-Acyl-sn-glycerol 3-phosphate + Acyl-CoA (R02241, EC 2.3.1.51). Catalysed by 1-acyl-sn-glycerol-3-phosphate acyltransferase: DKZ56_03805.
- [Lipoyl-carrier protein E2]-N6-octanoyl-L-lysine <=> Enzyme N6-(dihydrolipoyl)lysine. [Lipoyl-carrier protein E2]-N6-octanoyl-L-lysine + [Fe-S] cluster scaffold protein carrying a [4Fe-4S]2+ cluster + 2 S-Adenosyl-L-methionine + 2 Reduced [2Fe-2S] ferredoxin + 8 H+ <=> Enzyme N6-(dihydrolipoyl)lysine + [Fe-S] cluster scaffold protein + 2 Hydrogen sulfide + 4 Fe2+ + 2 L-Methionine + 2 5'-Deoxyadenosine + 2 Oxidized [2Fe-2S] ferredoxin (R12423, EC 2.8.1.8). Catalysed by lipoyl synthase: lipA.
- D-glycero-alpha-D-manno-Heptose 1,7-bisphosphate <=> D-glycero-alpha-D-manno-Heptose 1-phosphate. D-glycero-alpha-D-manno-Heptose 1,7-bisphosphate + H2O <=> D-glycero-alpha-D-manno-Heptose 1-phosphate + Orthophosphate (R09771, EC 3.1.3.83). Catalysed by D-glycero-D-manno-heptose 1,7-bisphosphate phosphatase: DKZ56_04125, DKZ56_05260.
- alpha-D-Glucose 6-phosphate <=> D-Glucose 1-phosphate. D-Glucose 1-phosphate <=> alpha-D-Glucose 6-phosphate (R00959, EC 5.4.2.2). Catalysed by phosphoglucomutase: DKZ56_05150.
- L-Ornithine <=> D-Ornithine (R00672, EC 5.1.1.12). Catalysed by ornithine racemase: DKZ56_02735.
- L-Arogenate <=> L-Phenylalanine. L-Arogenate <=> L-Phenylalanine + H2O + CO2 (R00691, EC 4.2.1.51). Catalysed by prephenate dehydratase: pheA.
- L-Glutamate 5-semialdehyde <=> L-Glutamate. L-Glutamate 5-semialdehyde + NADP+ + H2O <=> L-Glutamate + NADPH + H+ (R13148, EC 1.2.1.88). Catalysed by 1-pyrroline-5-carboxylate dehydrogenase: pruA (DKZ56_00040).
- N,N'-Diacetyllegionaminate <=> CMP-N,N'-diacetyllegionaminate. CTP + N,N'-Diacetyllegionaminate <=> CMP-N,N'-diacetyllegionaminate + Diphosphate (R10182, EC 2.7.7.82). Catalysed by CMP-N,N'-diacetyllegionaminic acid synthase: DKZ56_05485.
- D-Glucose 1-phosphate <=> D-Glucose 6-phosphate (R08639, EC 5.4.2.2). Catalysed by phosphoglucomutase: DKZ56_05150.
- Hexadecanoic acid <=> Palmitoyl-CoA. ATP + Hexadecanoic acid + CoA <=> AMP + Palmitoyl-CoA + Diphosphate (R01280, EC 6.2.1.3). Catalysed by long-chain-fatty-acid---CoA ligase: DKZ56_03540, DKZ56_11685.
